# Biosynthesis of secondary metabolites - Campylobacter jejuni subsp. jejuni IA3902 (part 1 of 2)
KEGG pathway cji01110
Organism: Campylobacter jejuni subsp. jejuni IA3902 (Prokaryotes > Bacteria > Campylobacterota > Campylobacter)
Derived from the reference map by orthology, which does not show that the pathway is active here.
Class: Pathway map

[Valine/isoleucine biosynthesis, pyruvate => valine / 2-oxobutanoate => isoleucine (module M00019, complete in this genome)]
1. Pyruvate <=> (S)-2-Acetolactate. (S)-2-Acetolactate + CO2 <=> 2 Pyruvate (R00226, EC 2.2.1.6). Catalysed by acetolactate synthase I/II/III large subunit: ilvB (CJSA_0542); acetolactate synthase I/III small subunit: ilvH (CJSA_0543).
2. (S)-2-Acetolactate <=> 3-Hydroxy-3-methyl-2-oxobutanoic acid (R05071, EC 1.1.1.86). Catalysed by ketol-acid reductoisomerase: ilvC (CJSA_0599).
3. 3-Hydroxy-3-methyl-2-oxobutanoic acid <=> (R)-2,3-Dihydroxy-3-methylbutanoate. (R)-2,3-Dihydroxy-3-methylbutanoate + NADP+ <=> 3-Hydroxy-3-methyl-2-oxobutanoic acid + NADPH + H+ (R04440, EC 1.1.1.86). Catalysed by ketol-acid reductoisomerase: ilvC.
  Alternative to steps 2-3: (S)-2-Acetolactate => (R)-2,3-Dihydroxy-3-methylbutanoate. (R)-2,3-Dihydroxy-3-methylbutanoate + NADP+ <=> (S)-2-Acetolactate + NADPH + H+ (R04439, EC 1.1.1.86). Catalysed by ketol-acid reductoisomerase: ilvC.
4. (R)-2,3-Dihydroxy-3-methylbutanoate <=> 3-Methyl-2-oxobutanoic acid. (R)-2,3-Dihydroxy-3-methylbutanoate <=> 3-Methyl-2-oxobutanoic acid + H2O (R04441, EC 4.2.1.9). Catalysed by dihydroxy-acid dehydratase: ilvD (CJSA_0013).
5. 3-Methyl-2-oxobutanoic acid <=> L-Valine. L-Valine + 2-Oxoglutarate <=> 3-Methyl-2-oxobutanoic acid + L-Glutamate (R01214, EC 2.6.1.42). Catalysed by branched-chain amino acid aminotransferase: ilvE (CJSA_0246).
6. New starting compound: 2-Oxobutanoate <=> (S)-2-Aceto-2-hydroxybutanoate. Pyruvate + 2-Oxobutanoate <=> (S)-2-Aceto-2-hydroxybutanoate + CO2 (R08648, EC 2.2.1.6). Catalysed by acetolactate synthase I/II/III large subunit: ilvB; acetolactate synthase I/III small subunit: ilvH.
7. (S)-2-Aceto-2-hydroxybutanoate <=> (R)-3-Hydroxy-3-methyl-2-oxopentanoate (R05069, EC 1.1.1.86). Catalysed by ketol-acid reductoisomerase: ilvC.
8. (R)-3-Hydroxy-3-methyl-2-oxopentanoate <=> (R)-2,3-Dihydroxy-3-methylpentanoate. (R)-2,3-Dihydroxy-3-methylpentanoate + NADP+ <=> (R)-3-Hydroxy-3-methyl-2-oxopentanoate + NADPH + H+ (R05068, EC 1.1.1.86). Catalysed by ketol-acid reductoisomerase: ilvC.
9. (R)-2,3-Dihydroxy-3-methylpentanoate <=> (S)-3-Methyl-2-oxopentanoic acid. (R)-2,3-Dihydroxy-3-methylpentanoate <=> (S)-3-Methyl-2-oxopentanoic acid + H2O (R05070, EC 4.2.1.9). Catalysed by dihydroxy-acid dehydratase: ilvD.
10. (S)-3-Methyl-2-oxopentanoic acid <=> L-Isoleucine. L-Isoleucine + 2-Oxoglutarate <=> (S)-3-Methyl-2-oxopentanoic acid + L-Glutamate (R02199, EC 2.6.1.42). Catalysed by branched-chain amino acid aminotransferase: ilvE.

[Histidine biosynthesis, PRPP => histidine (module M00026, complete in this genome)]
1. 5-Phospho-alpha-D-ribose 1-diphosphate <=> 1-(5-Phospho-D-ribosyl)-ATP. 1-(5-Phospho-D-ribosyl)-ATP + Diphosphate <=> ATP + 5-Phospho-alpha-D-ribose 1-diphosphate (R01071, EC 2.4.2.17). Catalysed by ATP phosphoribosyltransferase: hisG (CJSA_1509).
2. 1-(5-Phospho-D-ribosyl)-ATP <=> Phosphoribosyl-AMP. 1-(5-Phospho-D-ribosyl)-ATP + H2O <=> Phosphoribosyl-AMP + Diphosphate (R04035, EC 3.6.1.31). Catalysed by phosphoribosyl-AMP cyclohydrolase / phosphoribosyl-ATP pyrophosphohydrolase: hisI (CJSA_1516).
3. Phosphoribosyl-AMP <=> 5-(5-Phospho-D-ribosylaminoformimino)-1-(5-phosphoribosyl)-imidazole-4-carboxamide. Phosphoribosyl-AMP + H2O <=> 5-(5-Phospho-D-ribosylaminoformimino)-1-(5-phosphoribosyl)-imidazole-4-carboxamide (R04037, EC 3.5.4.19). Catalysed by phosphoribosyl-AMP cyclohydrolase / phosphoribosyl-ATP pyrophosphohydrolase: hisI.
4. 5-(5-Phospho-D-ribosylaminoformimino)-1-(5-phosphoribosyl)-imidazole-4-carboxamide <=> N-(5'-Phospho-D-1'-ribulosylformimino)-5-amino-1-(5''-phospho-D-ribosyl)-4-imidazolecarboxamide (R04640, EC 5.3.1.16). Catalysed by phosphoribosylformimino-5-aminoimidazole carboxamide ribotide isomerase: hisA (CJSA_1513).
5. N-(5'-Phospho-D-1'-ribulosylformimino)-5-amino-1-(5''-phospho-D-ribosyl)-4-imidazolecarboxamide <=> D-erythro-1-(Imidazol-4-yl)glycerol 3-phosphate. N-(5'-Phospho-D-1'-ribulosylformimino)-5-amino-1-(5''-phospho-D-ribosyl)-4-imidazolecarboxamide + L-Glutamine <=> D-erythro-1-(Imidazol-4-yl)glycerol 3-phosphate + 1-(5'-Phosphoribosyl)-5-amino-4-imidazolecarboxamide + L-Glutamate (R04558, EC 4.3.2.10). Catalysed by imidazole glycerol-phosphate synthase subunit HisF: hisF (CJSA_1252), hisF (CJSA_1515); imidazole glycerol-phosphate synthase subunit HisH: hisH (CJSA_1253), hisH (CJSA_1512).
6. D-erythro-1-(Imidazol-4-yl)glycerol 3-phosphate <=> 3-(Imidazol-4-yl)-2-oxopropyl phosphate. D-erythro-1-(Imidazol-4-yl)glycerol 3-phosphate <=> 3-(Imidazol-4-yl)-2-oxopropyl phosphate + H2O (R03457, EC 4.2.1.19). Catalysed by imidazoleglycerol-phosphate dehydratase / histidinol-phosphatase: hisB (CJSA_1511).
7. 3-(Imidazol-4-yl)-2-oxopropyl phosphate <=> L-Histidinol phosphate. L-Histidinol phosphate + 2-Oxoglutarate <=> 3-(Imidazol-4-yl)-2-oxopropyl phosphate + L-Glutamate (R03243, EC 2.6.1.9). Catalysed by histidinol-phosphate aminotransferase: hisC (CJSA_0291).
8. L-Histidinol phosphate <=> L-Histidinol. L-Histidinol phosphate + H2O <=> L-Histidinol + Orthophosphate (R03013, EC 3.1.3.15). Catalysed by imidazoleglycerol-phosphate dehydratase / histidinol-phosphatase: hisB.
9. L-Histidinol <=> L-Histidinal. L-Histidinol + NAD+ <=> L-Histidinal + NADH + H+ (R03012, EC 1.1.1.23). Catalysed by histidinol dehydrogenase: hisD (CJSA_1510).
10. L-Histidinal <=> L-Histidine. L-Histidinal + H2O + NAD+ <=> L-Histidine + NADH + H+ (R01163, EC 1.1.1.23). Catalysed by histidinol dehydrogenase: hisD.

[Heme biosynthesis, plants and bacteria, glutamate => heme (module M00121, complete in this genome)]
1. L-Glutamate <=> L-Glutamyl-tRNA(Glu). tRNA(Glu) + L-Glutamate + ATP <=> L-Glutamyl-tRNA(Glu) + Diphosphate + AMP (R05578, EC 6.1.1.17). Catalysed by glutamyl-tRNA synthetase: gltX (CJSA_0800), gltX (CJSA_1226).
2. L-Glutamyl-tRNA(Glu) <=> (S)-4-Amino-5-oxopentanoate. L-Glutamyl-tRNA(Glu) + NADPH + H+ <=> (S)-4-Amino-5-oxopentanoate + tRNA(Glu) + NADP+ (R04109, EC 1.2.1.70). Catalysed by glutamyl-tRNA reductase: hemA (CJSA_0509).
3. (S)-4-Amino-5-oxopentanoate <=> 5-Aminolevulinate. 5-Aminolevulinate <=> (S)-4-Amino-5-oxopentanoate (R02272, EC 5.4.3.8). Catalysed by glutamate-1-semialdehyde 2,1-aminomutase: hemL (CJSA_0808).
4. 5-Aminolevulinate <=> Porphobilinogen. 2 5-Aminolevulinate <=> Porphobilinogen + 2 H2O (R00036, EC 4.2.1.24). Catalysed by porphobilinogen synthase: hemB (CJSA_0938).
5. Porphobilinogen <=> Hydroxymethylbilane. 4 Porphobilinogen + H2O <=> Hydroxymethylbilane + 4 Ammonia (R00084, EC 2.5.1.61). Catalysed by hydroxymethylbilane synthase: hemC (CJSA_0512).
6. Hydroxymethylbilane <=> Uroporphyrinogen III. Hydroxymethylbilane <=> Uroporphyrinogen III + H2O (R03165, EC 4.2.1.75). Catalysed by uroporphyrinogen-III synthase: hemD (CJSA_1022).
7. Uroporphyrinogen III <=> Coproporphyrinogen III. Uroporphyrinogen III <=> Coproporphyrinogen III + 4 CO2 (R03197, EC 4.1.1.37). Catalysed by uroporphyrinogen decarboxylase: hemE (CJSA_1181).
8. Coproporphyrinogen III <=> Protoporphyrinogen IX. Coproporphyrinogen III + 2 S-Adenosyl-L-methionine <=> Protoporphyrinogen IX + 2 CO2 + 2 L-Methionine + 2 5'-Deoxyadenosine (R06895, EC 1.3.98.3). Catalysed by oxygen-independent coproporphyrinogen III oxidase: hemN (CJSA_0935).
9. Protoporphyrinogen IX => Protoporphyrin. Protoporphyrinogen IX + 3 Acceptor <=> Protoporphyrin + 3 Reduced acceptor (R12605, EC 1.3.99.-). Catalysed by protoporphyrinogen IX oxidase: CJSA_0335.
10. Protoporphyrin <=> Heme. Protoporphyrin + Fe2+ <=> Heme + 2 H+ (R00310, EC 4.98.1.1). Catalysed by protoporphyrin/coproporphyrin ferrochelatase: hemH (CJSA_0473).

[Shikimate pathway, phosphoenolpyruvate + erythrose-4P => chorismate (module M00022, complete in this genome)]
1. Phosphoenolpyruvate + D-Erythrose 4-phosphate <=> 2-Dehydro-3-deoxy-D-arabino-heptonate 7-phosphate. Phosphoenolpyruvate + D-Erythrose 4-phosphate + H2O <=> 2-Dehydro-3-deoxy-D-arabino-heptonate 7-phosphate + Orthophosphate (R01826, EC 2.5.1.54). Catalysed by 3-deoxy-7-phosphoheptulonate synthase: CJSA_0680.
2. 2-Dehydro-3-deoxy-D-arabino-heptonate 7-phosphate <=> 3-Dehydroquinate. 2-Dehydro-3-deoxy-D-arabino-heptonate 7-phosphate <=> 3-Dehydroquinate + Orthophosphate (R03083, EC 4.2.3.4). Catalysed by 3-dehydroquinate synthase: aroB (CJSA_0951).
3. 3-Dehydroquinate <=> 3-Dehydroshikimate. 3-Dehydroquinate <=> 3-Dehydroshikimate + H2O (R03084, EC 4.2.1.10). Catalysed by 3-dehydroquinate dehydratase II: aroQ (CJSA_0060).
4. 3-Dehydroshikimate <=> Shikimate. Shikimate + NADP+ <=> 3-Dehydroshikimate + NADPH + H+ (R02413, EC 1.1.1.25). Catalysed by shikimate dehydrogenase: aroE (CJSA_0378).
5. Shikimate <=> Shikimate 3-phosphate. ATP + Shikimate <=> ADP + Shikimate 3-phosphate (R02412, EC 2.7.1.71). Catalysed by shikimate kinase: aroK (CJSA_0360).
6. Shikimate 3-phosphate <=> 5-O-(1-Carboxyvinyl)-3-phosphoshikimate. Phosphoenolpyruvate + Shikimate 3-phosphate <=> Orthophosphate + 5-O-(1-Carboxyvinyl)-3-phosphoshikimate (R03460, EC 2.5.1.19). Catalysed by 3-phosphoshikimate 1-carboxyvinyltransferase: aroA (CJSA_0841).
7. 5-O-(1-Carboxyvinyl)-3-phosphoshikimate <=> Chorismate. 5-O-(1-Carboxyvinyl)-3-phosphoshikimate <=> Chorismate + Orthophosphate (R01714, EC 4.2.3.5). Catalysed by chorismate synthase: aroC (CJSA_1546).

[Tryptophan biosynthesis, chorismate => tryptophan (module M00023, complete in this genome)]
1. Chorismate <=> Anthranilate. Chorismate + Ammonia <=> Anthranilate + Pyruvate + H2O (R00985, EC 4.1.3.27). Catalysed by anthranilate synthase component I: trpE (CJSA_0319); anthranilate synthase/phosphoribosyltransferase: trpD (CJSA_0320). Alternatively: Chorismate + L-Glutamine <=> Anthranilate + Pyruvate + L-Glutamate (R00986, EC 4.1.3.27). Catalysed by anthranilate synthase component I: trpE; anthranilate synthase/phosphoribosyltransferase: trpD.
2. Anthranilate <=> N-(5-Phospho-D-ribosyl)anthranilate. N-(5-Phospho-D-ribosyl)anthranilate + Diphosphate <=> Anthranilate + 5-Phospho-alpha-D-ribose 1-diphosphate (R01073, EC 2.4.2.18). Catalysed by anthranilate synthase/phosphoribosyltransferase: trpD.
3. N-(5-Phospho-D-ribosyl)anthranilate <=> 1-(2-Carboxyphenylamino)-1-deoxy-D-ribulose 5-phosphate (R03509, EC 5.3.1.24). Catalysed by phosphoribosylanthranilate isomerase: trpF (CJSA_0321).
4. 1-(2-Carboxyphenylamino)-1-deoxy-D-ribulose 5-phosphate <=> Indoleglycerol phosphate. 1-(2-Carboxyphenylamino)-1-deoxy-D-ribulose 5-phosphate <=> Indoleglycerol phosphate + CO2 + H2O (R03508, EC 4.1.1.48). Catalysed by indole-3-glycerol phosphate synthase: trpC (CJSA_0469).
5. Indoleglycerol phosphate <=> L-Tryptophan. L-Serine + Indoleglycerol phosphate <=> L-Tryptophan + D-Glyceraldehyde 3-phosphate + H2O (R02722, EC 4.2.1.20). Catalysed by tryptophan synthase alpha chain: trpA (CJSA_0323); tryptophan synthase beta chain: trpB (CJSA_0322).

[Threonine biosynthesis, aspartate => homoserine => threonine (module M00018, complete in this genome)]
1. L-Aspartate <=> 4-Phospho-L-aspartate. ATP + L-Aspartate <=> ADP + 4-Phospho-L-aspartate (R00480, EC 2.7.2.4). Catalysed by aspartate kinase: lysC (CJSA_0550).
2. 4-Phospho-L-aspartate <=> L-Aspartate 4-semialdehyde. L-Aspartate 4-semialdehyde + Orthophosphate + NADP+ <=> 4-Phospho-L-aspartate + NADPH + H+ (R02291, EC 1.2.1.11). Catalysed by aspartate-semialdehyde dehydrogenase: asd (CJSA_0966).
3. L-Aspartate 4-semialdehyde <=> L-Homoserine. L-Homoserine + NAD+ <=> L-Aspartate 4-semialdehyde + NADH + H+ (R01773, EC 1.1.1.3). Catalysed by homoserine dehydrogenase: hom (CJSA_0140). Alternatively: L-Homoserine + NADP+ <=> L-Aspartate 4-semialdehyde + NADPH + H+ (R01775, EC 1.1.1.3). Catalysed by homoserine dehydrogenase: hom.
4. L-Homoserine <=> O-Phospho-L-homoserine. ATP + L-Homoserine <=> ADP + O-Phospho-L-homoserine (R01771, EC 2.7.1.39). Catalysed by homoserine kinase: thrB (CJSA_0125).
5. O-Phospho-L-homoserine <=> L-Threonine. O-Phospho-L-homoserine + H2O <=> L-Threonine + Orthophosphate (R01466, EC 4.2.3.1). Catalysed by threonine synthase: thrC (CJSA_0768).

[Leucine biosynthesis, 2-oxoisovalerate => 2-oxoisocaproate (module M00432, complete in this genome)]
1. 3-Methyl-2-oxobutanoic acid + Acetyl-CoA <=> alpha-Isopropylmalate. alpha-Isopropylmalate + CoA <=> Acetyl-CoA + 3-Methyl-2-oxobutanoic acid + H2O (R01213, EC 2.3.3.13). Catalysed by 2-isopropylmalate synthase: CJSA_0511, leuA (CJSA_1628).
2. alpha-Isopropylmalate <=> (2R,3S)-3-Isopropylmalate. alpha-Isopropylmalate <=> 2-Isopropylmaleate + H2O (R03968, EC 4.2.1.33). Catalysed by 3-isopropylmalate/(R)-2-methylmalate dehydratase large subunit: leuC (CJSA_1626); 3-isopropylmalate/(R)-2-methylmalate dehydratase small subunit: leuD (CJSA_1625). Then: (2R,3S)-3-Isopropylmalate <=> 2-Isopropylmaleate + H2O (R04001, EC 4.2.1.33). Catalysed by 3-isopropylmalate/(R)-2-methylmalate dehydratase large subunit: leuC; 3-isopropylmalate/(R)-2-methylmalate dehydratase small subunit: leuD.
3. (2R,3S)-3-Isopropylmalate => 4-Methyl-2-oxopentanoate. (2R,3S)-3-Isopropylmalate + NAD+ <=> (2S)-2-Isopropyl-3-oxosuccinate + NADH + H+ (R04426, EC 1.1.1.85). Catalysed by 3-isopropylmalate dehydrogenase: leuB (CJSA_1627). Then: 4-Methyl-2-oxopentanoate + CO2 <=> (2S)-2-Isopropyl-3-oxosuccinate (R01652). Non-enzymatic.

[Cysteine biosynthesis, serine => cysteine (module M00021, complete in this genome)]
1. L-Serine <=> O-Acetyl-L-serine. L-Serine + Acetyl-CoA <=> O-Acetyl-L-serine + CoA (R00586, EC 2.3.1.30). Catalysed by serine O-acetyltransferase: cysE (CJSA_0719).
2. O-Acetyl-L-serine + Hydrogen sulfide <=> L-Cysteine. O-Acetyl-L-serine + Hydrogen sulfide <=> L-Cysteine + Acetate (R00897, EC 2.5.1.47). Catalysed by cysteine synthase: cysM (CJSA_0857).

[Riboflavin biosynthesis, plants and bacteria, GTP => riboflavin/FMN/FAD (module M00125, partly present)]
1. GTP <=> 2,5-Diamino-6-(5-phospho-D-ribosylamino)pyrimidin-4(3H)-one. GTP + 4 H2O <=> Formate + 2,5-Diamino-6-(5-phospho-D-ribosylamino)pyrimidin-4(3H)-one + 2 Orthophosphate (R00425, EC 3.5.4.25). Catalysed by GTP cyclohydrolase II: ribA (CJSA_0939); 3,4-dihydroxy 2-butanone 4-phosphate synthase / GTP cyclohydrolase II: ribB (CJSA_0540).
2. 2,5-Diamino-6-(5-phospho-D-ribosylamino)pyrimidin-4(3H)-one <=> 5-Amino-6-(5'-phosphoribosylamino)uracil. 2,5-Diamino-6-(5-phospho-D-ribosylamino)pyrimidin-4(3H)-one + H2O <=> 5-Amino-6-(5'-phosphoribosylamino)uracil + Ammonia (R03459, EC 3.5.4.26). Catalysed by diaminohydroxyphosphoribosylaminopyrimidine deaminase / 5-amino-6-(5-phosphoribosylamino)uracil reductase: ribD (CJSA_1534).
3. 5-Amino-6-(5'-phosphoribosylamino)uracil <=> 5-Amino-6-(5'-phospho-D-ribitylamino)uracil. 5-Amino-6-(5'-phospho-D-ribitylamino)uracil + NADP+ <=> 5-Amino-6-(5'-phosphoribosylamino)uracil + NADPH + H+ (R03458, EC 1.1.1.193). Catalysed by diaminohydroxyphosphoribosylaminopyrimidine deaminase / 5-amino-6-(5-phosphoribosylamino)uracil reductase: ribD.
4. 5-Amino-6-(5'-phospho-D-ribitylamino)uracil <=> 5-Amino-6-(1-D-ribitylamino)uracil. Reaction R07280. No gene is listed for this step.
5. New starting compound: D-Ribulose 5-phosphate <=> L-3,4-Dihydroxybutan-2-one 4-phosphate. D-Ribulose 5-phosphate <=> L-3,4-Dihydroxybutan-2-one 4-phosphate + Formate (R07281, EC 4.1.99.12). Catalysed by 3,4-dihydroxy 2-butanone 4-phosphate synthase / GTP cyclohydrolase II: ribB.
6. 5-Amino-6-(1-D-ribitylamino)uracil + L-3,4-Dihydroxybutan-2-one 4-phosphate <=> 6,7-Dimethyl-8-(D-ribityl)lumazine. 5-Amino-6-(1-D-ribitylamino)uracil + L-3,4-Dihydroxybutan-2-one 4-phosphate <=> 6,7-Dimethyl-8-(D-ribityl)lumazine + 2 H2O + Orthophosphate (R04457, EC 2.5.1.78). Catalysed by 6,7-dimethyl-8-ribityllumazine synthase: ribH (CJSA_0356).
7. 6,7-Dimethyl-8-(D-ribityl)lumazine <=> Riboflavin. 2 6,7-Dimethyl-8-(D-ribityl)lumazine <=> Riboflavin + 5-Amino-6-(1-D-ribitylamino)uracil (R00066, EC 2.5.1.9). Catalysed by riboflavin synthase: ribE (CJSA_1156).
8. Riboflavin <=> FMN. ATP + Riboflavin <=> ADP + FMN (R00549, EC 2.7.1.26). Catalysed by riboflavin kinase / FMN adenylyltransferase: ribF (CJSA_0557).
9. FMN <=> FAD. ATP + FMN <=> Diphosphate + FAD (R00161, EC 2.7.7.2). Catalysed by riboflavin kinase / FMN adenylyltransferase: ribF.

[C5 isoprenoid biosynthesis, non-mevalonate pathway (module M00096, partly present)]
1. D-Glyceraldehyde 3-phosphate + Pyruvate <=> 1-Deoxy-D-xylulose 5-phosphate. Pyruvate + D-Glyceraldehyde 3-phosphate <=> 1-Deoxy-D-xylulose 5-phosphate + CO2 (R05636, EC 2.2.1.7). Catalysed by 1-deoxy-D-xylulose-5-phosphate synthase: dxs (CJSA_0295).
2. 1-Deoxy-D-xylulose 5-phosphate <=> 2-C-Methyl-D-erythritol 4-phosphate. 2-C-Methyl-D-erythritol 4-phosphate + NADP+ <=> 1-Deoxy-D-xylulose 5-phosphate + NADPH + H+ (R05688, EC 1.1.1.267). Catalysed by 1-deoxy-D-xylulose-5-phosphate reductoisomerase: dxr (CJSA_1281).
3. 2-C-Methyl-D-erythritol 4-phosphate <=> 4-(Cytidine 5'-diphospho)-2-C-methyl-D-erythritol. 2-C-Methyl-D-erythritol 4-phosphate + CTP <=> 4-(Cytidine 5'-diphospho)-2-C-methyl-D-erythritol + Diphosphate (R05633, EC 2.7.7.60). Catalysed by 2-C-methyl-D-erythritol 4-phosphate cytidylyltransferase / 2-C-methyl-D-erythritol 2,4-cyclodiphosphate synthase: ispDF (CJSA_1519).
4. 4-(Cytidine 5'-diphospho)-2-C-methyl-D-erythritol <=> 2-Phospho-4-(cytidine 5'-diphospho)-2-C-methyl-D-erythritol. 4-(Cytidine 5'-diphospho)-2-C-methyl-D-erythritol + ATP <=> 2-Phospho-4-(cytidine 5'-diphospho)-2-C-methyl-D-erythritol + ADP (R05634, EC 2.7.1.148). Catalysed by 4-diphosphocytidyl-2-C-methyl-D-erythritol kinase: CJSA_1046.
5. 2-Phospho-4-(cytidine 5'-diphospho)-2-C-methyl-D-erythritol <=> 2-C-Methyl-D-erythritol 2,4-cyclodiphosphate. 2-Phospho-4-(cytidine 5'-diphospho)-2-C-methyl-D-erythritol <=> 2-C-Methyl-D-erythritol 2,4-cyclodiphosphate + CMP (R05637, EC 4.6.1.12). Catalysed by 2-C-methyl-D-erythritol 4-phosphate cytidylyltransferase / 2-C-methyl-D-erythritol 2,4-cyclodiphosphate synthase: ispDF.
6. 2-C-Methyl-D-erythritol 2,4-cyclodiphosphate <=> 1-Hydroxy-2-methyl-2-butenyl 4-diphosphate. 2-C-Methyl-D-erythritol 2,4-cyclodiphosphate + 2 Reduced ferredoxin <=> 1-Hydroxy-2-methyl-2-butenyl 4-diphosphate + H2O + 2 Oxidized ferredoxin (R08689, EC 1.17.7.1). Catalysed by (E)-4-hydroxy-3-methylbut-2-enyl-diphosphate synthase: ispG (CJSA_0650). Alternatively: 1-Hydroxy-2-methyl-2-butenyl 4-diphosphate + H2O + Oxidized flavodoxin <=> 2-C-Methyl-D-erythritol 2,4-cyclodiphosphate + Reduced flavodoxin (R10859, EC 1.17.7.3). Catalysed by (E)-4-hydroxy-3-methylbut-2-enyl-diphosphate synthase: ispG.
7. 1-Hydroxy-2-methyl-2-butenyl 4-diphosphate <=> Isopentenyl diphosphate. 1-Hydroxy-2-methyl-2-butenyl 4-diphosphate + 2 Reduced ferredoxin + 2 H+ <=> Isopentenyl diphosphate + 2 Oxidized ferredoxin + H2O (R05884, EC 1.17.7.4). Catalysed by 4-hydroxy-3-methylbut-2-en-1-yl diphosphate reductase: ispH (CJSA_0840).
8. Isopentenyl diphosphate <=> Dimethylallyl diphosphate. Reaction R01123. No gene is listed for this step.

[Lysine biosynthesis, DAP aminotransferase pathway, aspartate => lysine (module M00527, partly present)]
1. L-Aspartate <=> 4-Phospho-L-aspartate. Reaction R00480 (lysC), as in step 1 of module M00018.
2. 4-Phospho-L-aspartate <=> L-Aspartate 4-semialdehyde. Reaction R02291 (asd), as in step 2 of module M00018.
3. L-Aspartate 4-semialdehyde <=> (2S,4S)-4-Hydroxy-2,3,4,5-tetrahydrodipicolinate. L-Aspartate 4-semialdehyde + Pyruvate <=> (2S,4S)-4-Hydroxy-2,3,4,5-tetrahydrodipicolinate + H2O (R10147, EC 4.3.3.7). Catalysed by 4-hydroxy-tetrahydrodipicolinate synthase: dapA (CJSA_0762).
4. (2S,4S)-4-Hydroxy-2,3,4,5-tetrahydrodipicolinate <=> 2,3,4,5-Tetrahydrodipicolinate. 2,3,4,5-Tetrahydrodipicolinate + NAD+ + H2O <=> (2S,4S)-4-Hydroxy-2,3,4,5-tetrahydrodipicolinate + NADH + H+ (R04198, EC 1.17.1.8). Catalysed by 4-hydroxy-tetrahydrodipicolinate reductase: dapB (CJSA_0187). Alternatively: 2,3,4,5-Tetrahydrodipicolinate + NADP+ + H2O <=> (2S,4S)-4-Hydroxy-2,3,4,5-tetrahydrodipicolinate + NADPH + H+ (R04199, EC 1.17.1.8). Catalysed by 4-hydroxy-tetrahydrodipicolinate reductase: dapB.
5. 2,3,4,5-Tetrahydrodipicolinate <=> LL-2,6-Diaminoheptanedioate. Reaction R07613. No gene is listed for this step.
6. LL-2,6-Diaminoheptanedioate <=> meso-2,6-Diaminoheptanedioate (R02735, EC 5.1.1.7). Catalysed by diaminopimelate epimerase: dapF (CJSA_1447).
7. meso-2,6-Diaminoheptanedioate <=> L-Lysine. meso-2,6-Diaminoheptanedioate <=> L-Lysine + CO2 (R00451, EC 4.1.1.20). Catalysed by diaminopimelate decarboxylase: lysA (CJSA_0288).

[Ornithine-ammonia cycle (module M00978, partly present)]
1. Ammonia <=> L-Glutamine. ATP + L-Glutamate + Ammonia <=> ADP + Orthophosphate + L-Glutamine (R00253, EC 6.3.1.2). Catalysed by glutamine synthetase: glnA (CJSA_0663).
2. L-Glutamine <=> Carbamoyl phosphate. 2 ATP + L-Glutamine + HCO3- + H2O <=> 2 ADP + Orthophosphate + L-Glutamate + Carbamoyl phosphate (R00575, EC 6.3.5.5). Catalysed by carbamoyl-phosphate synthase large subunit: carB (CJSA_0255); carbamoyl-phosphate synthase small subunit: carA (CJSA_1417).
3. Carbamoyl phosphate <=> L-Citrulline. Carbamoyl phosphate + L-Ornithine <=> Orthophosphate + L-Citrulline (R01398, EC 2.1.3.3). Catalysed by ornithine carbamoyltransferase: argF (CJSA_0937).
4. L-Citrulline <=> N-(L-Arginino)succinate. ATP + L-Citrulline + L-Aspartate <=> AMP + Diphosphate + N-(L-Arginino)succinate (R01954, EC 6.3.4.5). Catalysed by argininosuccinate synthase: argG (CJSA_0630).
5. N-(L-Arginino)succinate <=> L-Arginine. N-(L-Arginino)succinate <=> Fumarate + L-Arginine (R01086, EC 4.3.2.1). Catalysed by argininosuccinate lyase: argH (CJSA_0876).
6. L-Arginine <=> CO2 + Ammonia. Reaction R13308. No gene is listed for this step.

[Glyoxylate cycle (module M00012, partly present)]
1. Acetyl-CoA + Oxaloacetate <=> Citrate. Citrate + CoA <=> Acetyl-CoA + H2O + Oxaloacetate (R00351, EC 2.3.3.1). Catalysed by citrate synthase: gltA (CJSA_1592).
2. Citrate <=> cis-Aconitate. Citrate <=> cis-Aconitate + H2O (R01325, EC 4.2.1.3). Catalysed by aconitate hydratase 2 / 2-methylisocitrate dehydratase: acnB (CJSA_0790).
3. cis-Aconitate <=> Isocitrate. Isocitrate <=> cis-Aconitate + H2O (R01900, EC 4.2.1.3). Catalysed by aconitate hydratase 2 / 2-methylisocitrate dehydratase: acnB.
4. Isocitrate <=> Glyoxylate. Reaction R00479. No gene is listed for this step.
5. Acetyl-CoA + Glyoxylate => (S)-Malate. Reaction R00472 or R00473 then R10612. No gene is listed for this step.
6. (S)-Malate <=> Oxaloacetate. (S)-Malate + NAD+ <=> Oxaloacetate + NADH + H+ (R00342, EC 1.1.1.37). Catalysed by malate dehydrogenase: mdh (CJSA_0499).

[Pantothenate biosynthesis, valine/L-aspartate => pantothenate (module M00119, partly present)]
1. L-Valine <=> 3-Methyl-2-oxobutanoic acid. Reaction R01214 (ilvE), as in step 5 of module M00019.
2. 3-Methyl-2-oxobutanoic acid <=> 2-Dehydropantoate. 5,10-Methylenetetrahydrofolate + 3-Methyl-2-oxobutanoic acid + H2O <=> Tetrahydrofolate + 2-Dehydropantoate (R01226, EC 2.1.2.11). Catalysed by 3-methyl-2-oxobutanoate hydroxymethyltransferase: panB (CJSA_0272).
3. 2-Dehydropantoate <=> (R)-Pantoate. Reaction R02472. No gene is listed for this step.
4. New starting compound: L-Aspartate <=> beta-Alanine. L-Aspartate <=> beta-Alanine + CO2 (R00489, EC 4.1.1.11). Catalysed by aspartate 1-decarboxylase: panD (CJSA_0270).
5. (R)-Pantoate + beta-Alanine <=> Pantothenate. ATP + (R)-Pantoate + beta-Alanine <=> AMP + Diphosphate + Pantothenate (R02473, EC 6.3.2.1). Catalysed by pantoate--beta-alanine ligase: panC (CJSA_0271).

[C10-C20 isoprenoid biosynthesis, bacteria (module M00364, partly present)]
1. Dimethylallyl diphosphate + Isopentenyl diphosphate <=> Geranyl diphosphate. Dimethylallyl diphosphate + Isopentenyl diphosphate <=> Diphosphate + Geranyl diphosphate (R01658, EC 2.5.1.1). Catalysed by geranylgeranyl diphosphate synthase, type II: ispA (CJSA_1556).
2. Geranyl diphosphate + Isopentenyl diphosphate <=> trans,trans-Farnesyl diphosphate. Geranyl diphosphate + Isopentenyl diphosphate <=> Diphosphate + trans,trans-Farnesyl diphosphate (R02003, EC 2.5.1.10). Catalysed by geranylgeranyl diphosphate synthase, type II: ispA.
3. trans,trans-Farnesyl diphosphate + Isopentenyl diphosphate <=> Geranylgeranyl diphosphate. trans,trans-Farnesyl diphosphate + Isopentenyl diphosphate <=> Diphosphate + Geranylgeranyl diphosphate (R02061, EC 2.5.1.29). Catalysed by geranylgeranyl diphosphate synthase, type II: ispA.

[Further reactions]
  trans-Anhydromevalonate 5-phosphate <=> Isopentenyl phosphate. trans-Anhydromevalonate 5-phosphate <=> Isopentenyl phosphate + CO2 (R12895, EC 4.1.1.126). Catalysed by flavin prenyltransferase: CJSA_0724.
  2-Phosphoglycolate <=> Glycolate. 2-Phosphoglycolate + H2O <=> Glycolate + Orthophosphate (R01334, EC 3.1.3.18). Catalysed by phosphoglycolate phosphatase: CJSA_1171, CJSA_1400.
  Glycolate + Oxygen <=> Glyoxylate + Hydrogen peroxide (R00475, EC 1.1.3.15). Catalysed by glycolate dehydrogenase FAD-linked subunit: glcD (CJSA_1151); glycolate dehydrogenase iron-sulfur subunit: CJSA_0934.
  Hydrogen peroxide <=> Oxygen. 2 Hydrogen peroxide <=> Oxygen + 2 H2O (R00009, EC 1.11.1.6). Catalysed by catalase: katA (CJSA_1319).
  Glycine <=> L-Serine. 5,10-Methylenetetrahydrofolate + Glycine + H2O <=> Tetrahydrofolate + L-Serine (R00945, EC 2.1.2.1). Catalysed by glycine hydroxymethyltransferase: glyA (CJSA_0375).
  Demethylmenaquinol <=> Menaquinol. Demethylmenaquinol + S-Adenosyl-L-methionine <=> Menaquinol + S-Adenosyl-L-homocysteine (R09736, EC 2.1.1.163). Catalysed by demethylmenaquinone methyltransferase / 2-methoxy-6-polyprenyl-1,4-benzoquinol methylase: ubiE (CJSA_0298).
  4-Hydroxybenzoate + all-trans-Polyprenyl diphosphate <=> 4-Hydroxy-3-polyprenylbenzoate. all-trans-Polyprenyl diphosphate + 4-Hydroxybenzoate <=> 4-Hydroxy-3-polyprenylbenzoate + Diphosphate (R05000, EC 2.5.1.39). Catalysed by 4-hydroxybenzoate polyprenyltransferase: ubiA (CJSA_0155).
  4-Hydroxy-3-polyprenylbenzoate <=> 2-Polyprenylphenol. 2-Polyprenylphenol + CO2 <=> 4-Hydroxy-3-polyprenylbenzoate (R04985, EC 4.1.1.98). Catalysed by 4-hydroxy-3-polyprenylbenzoate decarboxylase: ubiD (CJSA_0513); flavin prenyltransferase: CJSA_0724.
  2-Methoxy-6-all-trans-polyprenyl-1,4-benzoquinol <=> 5-Methoxy-2-methyl-3-(all-trans-polyprenyl)benzene-1,4-diol. S-Adenosyl-L-methionine + 2-Methoxy-6-all-trans-polyprenyl-1,4-benzoquinol <=> S-Adenosyl-L-homocysteine + 5-Methoxy-2-methyl-3-(all-trans-polyprenyl)benzene-1,4-diol (R09737, EC 2.1.1.201). Catalysed by demethylmenaquinone methyltransferase / 2-methoxy-6-polyprenyl-1,4-benzoquinol methylase: ubiE.
  D-Mannose 6-phosphate <=> D-Mannose 1-phosphate (R01818, EC 5.4.2.8). Catalysed by phosphomannomutase / phosphoglucomutase: algC (CJSA_1338).
  Anthraniloyl-CoA <=> 2-Methylquinolin-4-ol. Anthraniloyl-CoA + 2 Malonyl-CoA <=> 2-Methylquinolin-4-ol + 3 CO2 + 3 CoA (R12049, EC 2.3.1.-). Catalysed by acyl carrier protein: acpP (CJSA_0413), acpP3 (CJSA_1242).
  Indoleglycerol phosphate <=> Indole. Indoleglycerol phosphate <=> Indole + D-Glyceraldehyde 3-phosphate (R02340, EC 4.2.1.20). Catalysed by tryptophan synthase alpha chain: trpA; tryptophan synthase beta chain: trpB.
  L-Methionine <=> S-Adenosyl-L-methionine. Orthophosphate + Diphosphate + S-Adenosyl-L-methionine <=> ATP + L-Methionine + H2O (R00177, EC 2.5.1.6). Catalysed by S-adenosylmethionine synthetase: metK (CJSA_1038).
  Chorismate <=> Prephenate (R01715, EC 5.4.99.5). Catalysed by chorismate mutase / prephenate dehydratase: pheA (CJSA_0290).
  Prephenate <=> Phenylpyruvate. Prephenate <=> Phenylpyruvate + H2O + CO2 (R01373, EC 4.2.1.51). Catalysed by chorismate mutase / prephenate dehydratase: pheA.
